Coprosoma_intestinipullorum_corn_gapFilled_adapted (ParkinsonLab/Chicken_microbiome): 8-amino-7-oxononanoate biosynthesis IV
Organism: an organism or community that the file does not name
12 reactions and 1 gene.

1. Butyryl-[acyl-carrier protein]:malonyl-CoA C-acyltransferase(decarboxylating, oxoacyl- and enoyl-reducing), EC 2.3.1.85, 2.3.1.86
   H+ + NADH + But-2-enoyl-[acyl-carrier protein] => NAD + Butyryl-ACP  (cytosol)
   Genes: k141_104_5230_6042
   KEGG R04429; MetaNetX MNXR108883

2. Dodecanoyl-[acyl-carrier protein]:malonyl-CoA C-acyltransferase(decarboxylating, oxoacyl- and enoyl-reducing), EC 2.3.1.85, 2.3.1.86
   H+ + NADH + (2E)-Dodecenoyl-[acp] => NAD + Dodecanoyl-ACP  (cytosol)
   Genes: k141_104_5230_6042
   KEGG R04724; MetaNetX MNXR109080

3. (3R)-3-Hydroxybutanoyl-[acyl-carrier-protein] hydro-lyase, EC 2.3.1.85, 2.3.1.86
   D-3-Hydroxyhexanoyl-[acp] <=> H2O + (2E)-Hexenoyl-[acp]  (cytosol)
   Genes: k141_104_5230_6042
   KEGG R04954; MetaNetX MNXR94887

4. Hexanoyl-[acyl-carrier protein]:malonyl-CoA C-acyltransferase(decarboxylating, oxoacyl- and enoyl-reducing), EC 2.3.1.85, 2.3.1.86
   H+ + NADH + (2E)-Hexenoyl-[acp] => NAD + Hexanoyl-ACP  (cytosol)
   Genes: k141_104_5230_6042
   KEGG R04955; MetaNetX MNXR109246

5. (3R)-3-Hydroxypalmitoyl-[acyl-carrier-protein] hydro-lyase, EC 2.3.1.85, 2.3.1.86
   R-3-hydroxypalmitoyl-acyl-carrierprotein- <=> H2O + (2E)-Hexadecenoyl-[acp]  (cytosol)
   Genes: k141_104_5230_6042
   KEGG R04544; MetaNetX MNXR94881

6. Hexadecanoyl-[acyl-carrier protein]:malonyl-CoA C-acyltransferase(decarboxylating, oxoacyl- and enoyl-reducing), EC 2.3.1.85, 2.3.1.86
   H+ + NADH + (2E)-Hexadecenoyl-[acp] => NAD + hexadecanoyl-acp  (cytosol)
   Genes: k141_104_5230_6042
   KEGG R04969; MetaNetX MNXR109258

7. (3R)-3-Hydroxybutanoyl-[acyl-carrier-protein] hydro-lyase, EC 2.3.1.85, 2.3.1.86
   (R)-3-Hydroxydecanoyl-[acyl-carrier protein] <=> H2O + (2E)-Decenoyl-[acp]  (cytosol)
   Genes: k141_104_5230_6042
   KEGG R04535; MetaNetX MNXR94876

8. Decanoyl-[acyl-carrier protein]:malonyl-CoA C-acyltransferase(decarboxylating, oxoacyl- and enoyl-reducing), EC 2.3.1.85, 2.3.1.86
   H+ + NADH + (2E)-Decenoyl-[acp] => NAD + Decanoyl-ACP  (cytosol)
   Genes: k141_104_5230_6042
   KEGG R04961; MetaNetX MNXR109252

9. (3R)-3-Hydroxybutanoyl-[acyl-carrier-protein] hydro-lyase, EC 2.3.1.85, 2.3.1.86
   (R)-3-Hydroxyoctanoyl-[acyl-carrier protein] => H2O + (2E)-Octenoyl-[acp]  (cytosol)
   Genes: k141_104_5230_6042
   KEGG R04537; MetaNetX MNXR94888

10. Octanoyl-[acyl-carrier protein]:malonyl-CoA C-acyltransferase(decarboxylating, oxoacyl- and enoyl-reducing), EC 2.3.1.85, 2.3.1.86
   H+ + NADH + (2E)-Octenoyl-[acp] => NAD + Octanoyl-ACP  (cytosol)
   Genes: k141_104_5230_6042
   KEGG R04958; MetaNetX MNXR109249

11. (3R)-3-Hydroxypalmitoyl-[acyl-carrier-protein] hydro-lyase, EC 2.3.1.85, 2.3.1.86
   HMA <=> H2O + (2E)-Tetradecenoyl-[acp]  (cytosol)
   Genes: k141_104_5230_6042
   KEGG R04568; MetaNetX MNXR94879

12. Tetradecanoyl-[acyl-carrier protein]:malonyl-CoA C-acyltransferase(decarboxylating, oxoacyl- and enoyl-reducing), EC 2.3.1.85, 2.3.1.86
   H+ + NADH + (2E)-Tetradecenoyl-[acp] => NAD + Myristoyl-ACP  (cytosol)
   Genes: k141_104_5230_6042
   KEGG R04966; MetaNetX MNXR109255